One subsystem of AGORA2 Salmonella enterica enterica sv Typhimurium LT2, a genome-scale metabolic model of Salmonella enterica enterica sv Typhimurium LT2, version 2.01: 231 reactions and 27 genes (part 1 of 2).

1. 14-methyl-hexa-decanoyl-ACP[acyl-carrier-protein] transferase, EC 2.3.1.180
   14-methyl-hexa-decanoyl-ACP + CoA <-> acyl carrier protein + fa12coa,Anteiso-C17:0 CoA Anteisoheptadecanoyl-CoA  (cytosol)
   Genes: 99287.1.peg.1155

2. 2-methylbutanoyl-CoA[acyl-carrier-protein] transferase, EC 2.3.1.180
   2-methylbutanoyl-CoA(4-) + acyl carrier protein <-> 2-methylbutanoyl-ACP,2-methylbutyryl-ACP + CoA  (cytosol)
   Genes: 99287.1.peg.1155

3. 12-methyl-tetra-decanoyl-ACP[acyl-carrier-protein] transferase, EC 2.3.1.180
   12-methyl-tetra-decanoyl-ACP + CoA <-> acyl carrier protein + fa4coa,Anteiso-C15:0 CoA Anteisopentadecanoyl-CoA  (cytosol)
   Genes: 99287.1.peg.1155

4. 2-methylpropionyl-CoA[acyl-carrier-protein] transferase, EC 2.3.1.180
   acyl carrier protein + isobutyryl-CoA(4-) <-> 2-methylpropionyl-ACP,isobutyryl-ACP + CoA  (cytosol)
   Genes: 99287.1.peg.1155

5. 14-methyl-pentadecanoyl-ACP[acyl-carrier-protein] transferase, EC 2.3.1.180
   14-methyl-pentadecanoyl-ACP + CoA <-> acyl carrier protein + fa6coa,Iso-C16:0 CoA Isohexadecanoyl-CoA  (cytosol)
   Genes: 99287.1.peg.1155

6. 15-methyl-hexa-decanoyl-ACP[acyl-carrier-protein] transferase, EC 2.3.1.180
   15-methyl-hexa-decanoyl-ACP + CoA <-> acyl carrier protein + fa11coa, Iso-C17:0 CoA Isoheptadecanoyl-CoA  (cytosol)
   Genes: 99287.1.peg.1155

7. 13-methyl-tetra-decanoyl-ACP[acyl-carrier-protein] transferase, EC 2.3.1.180
   13-methyl-tetra-decanoyl-ACP + CoA <-> acyl carrier protein + fa3coa,Iso-C15:0 CoA Isopentadecanoyl-CoA  (cytosol)
   Genes: 99287.1.peg.1155

8. 12-methyl-tridecanoyl-ACP[acyl-carrier-protein] transferase, EC 2.3.1.180
   12-methyl-tridecanoyl-ACP + CoA <-> acyl carrier protein + fa1coa,Iso-C14:0 CoA Isotetradecanoyl-CoA  (cytosol)
   Genes: 99287.1.peg.1155

9. 3-methylbutanoyl-CoA[acyl-carrier-protein] transferase, EC 2.3.1.180
   acyl carrier protein + Isovaleryl-CoA <-> 3-methylbutanoyl-ACP,isovaleryl-ACP + CoA  (cytosol)
   Genes: 99287.1.peg.1155

10. hexadecanoyl-ACP[acyl-carrier-protein] transferase, EC 2.3.1.180
   CoA + Palmitoyl-ACP (n-C16:0ACP) <-> acyl carrier protein + Palmitoyl-CoA (n-C16:0CoA)  (cytosol)
   Genes: 99287.1.peg.1155

11. stearyl-ACP[acyl-carrier-protein] transferase, EC 2.3.1.180
   CoA + Octadecanoyl-ACP (n-C18:0ACP) <-> acyl carrier protein + Stearoyl-CoA (n-C18:0CoA)  (cytosol)
   Genes: 99287.1.peg.1155

12. tetradecanoyl-ACP[acyl-carrier-protein] transferase, EC 2.3.1.180
   CoA + Myristoyl-ACP (n-C14:0ACP) <-> acyl carrier protein + Tetradecanoyl-CoA (n-C14:0CoA)  (cytosol)
   Genes: 99287.1.peg.1155

13. myristoyl-1-acylglycerol-3-phosphate O-acyltransferase, EC 2.3.1.51
   1-tetradecanoyl-sn-glycerol 3-phosphate + Tetradecanoyl-CoA (n-C14:0CoA) -> CoA + 1,2-ditetradecanoyl-sn-glycerol 3-phosphate  (cytosol)
   Genes: 99287.1.peg.3064

14. CDP-diacylglycerol synthetase (n-C14:0), EC 2.7.7.41
   CTP + H+ + 1,2-ditetradecanoyl-sn-glycerol 3-phosphate -> CDP-1,2-ditetradecanoylglycerol + Diphosphate  (cytosol)
   Genes: 99287.1.peg.220

15. CDP-Diacylglycerol pyrophostatase (n-C14:0), EC 3.6.1.26
   CDP-1,2-ditetradecanoylglycerol + H2O -> CMP + 2 H+ + 1,2-ditetradecanoyl-sn-glycerol 3-phosphate  (cytosol)
   Genes: 99287.1.peg.3918

16. Phospholipase A1 (phosphatidate, n-C14:0), EC 3.1.1.32
   H2O + 1,2-ditetradecanoyl-sn-glycerol 3-phosphate -> 2-tetradecanoyl-sn-glycerol 3-phosphate + tetradecanoate (n-C14:0)  (cytosol)
   Genes: 99287.1.peg.3816

17. Lysophospholipase L2 (2-acylglycerophosphotidate, n-C14:0), EC 3.1.1.5
   2-tetradecanoyl-sn-glycerol 3-phosphate + H2O -> Glycerol 3-phosphate + 2 H+ + tetradecanoate (n-C14:0)  (cytosol)
   Genes: 99287.1.peg.3820

18. glycerol-3-phosphate acyltransferase (C12:0), EC 2.3.1.15
   Dodecanoyl-ACP (n-C12:0ACP) + Glycerol 3-phosphate -> 1-acyl-sn-glycerol 3-phosphate(2-) + acyl carrier protein  (cytosol)
   Genes: (99287.1.peg.1153 and 99287.1.peg.3098) or 99287.1.peg.4073

19. 1-tetradecanoyl-sn-glycerol 3-phosphate O-acyltransferase (n-C12:0), EC 2.3.1.51
   1-acyl-sn-glycerol 3-phosphate(2-) + Dodecanoyl-ACP (n-C12:0ACP) -> acyl carrier protein + 1,2-didodecanoyl-sn-glycerol 3-phosphate  (cytosol)
   Genes: 99287.1.peg.3064

20. CDP-diacylglycerol synthetase (n-C12:0), EC 2.7.7.41
   CTP + H+ + 1,2-didodecanoyl-sn-glycerol 3-phosphate -> CDP-1,2-didodecanoylglycerol + Diphosphate  (cytosol)
   Genes: 99287.1.peg.220

21. CDP-Diacylglycerol pyrophostatase (n-C12:0), EC 3.6.1.26
   CDP-1,2-didodecanoylglycerol + H2O -> CMP + 2 H+ + 1,2-didodecanoyl-sn-glycerol 3-phosphate  (cytosol)
   Genes: 99287.1.peg.3918

22. Phospholipase A1 (phosphatidate, n-C12:0), EC 3.1.1.32
   H2O + 1,2-didodecanoyl-sn-glycerol 3-phosphate -> 2-dodecanoyl-sn-glycerol 3-phosphate + laurate  (cytosol)
   Genes: 99287.1.peg.3816

23. Lysophospholipase L2 (2-acylglycerophosphotidate, n-C12:0), EC 3.1.1.5
   2-dodecanoyl-sn-glycerol 3-phosphate + H2O -> laurate + Glycerol 3-phosphate + 2 H+  (cytosol)
   Genes: 99287.1.peg.3820

24. glycerol-3-phosphate acyltransferase (C14:0), EC 2.3.1.15
   Glycerol 3-phosphate + Myristoyl-ACP (n-C14:0ACP) -> 1-tetradecanoyl-sn-glycerol 3-phosphate + acyl carrier protein  (cytosol)
   Genes: (99287.1.peg.1153 and 99287.1.peg.3098) or 99287.1.peg.4073

25. 1-tetradecanoyl-sn-glycerol 3-phosphate O-acyltransferase (n-C14:0), EC 2.3.1.51
   1-tetradecanoyl-sn-glycerol 3-phosphate + Myristoyl-ACP (n-C14:0ACP) -> acyl carrier protein + 1,2-ditetradecanoyl-sn-glycerol 3-phosphate  (cytosol)
   Genes: 99287.1.peg.3064

26. Phospholipase A2 (phosphatidate, n-C14:0), EC 3.1.1.4
   H2O + 1,2-ditetradecanoyl-sn-glycerol 3-phosphate -> 1-tetradecanoyl-sn-glycerol 3-phosphate + H+ + tetradecanoate (n-C14:0)  (cytosol)
   Genes: 99287.1.peg.3816

27. Lysophospholipase L1 (2-acylglycerophosphotidate, n-C14:0), EC 3.1.1.5
   1-tetradecanoyl-sn-glycerol 3-phosphate + H2O -> Glycerol 3-phosphate + H+ + tetradecanoate (n-C14:0)  (cytosol)
   Genes: 99287.1.peg.3820

28. glycerol-3-phosphate acyltransferase (C14:1), EC 2.3.1.15
   Glycerol 3-phosphate + cis-tetradec-7-enoyl-[acyl-carrier protein] (n-C14:1) -> 1-tetradec-7-enoyl-sn-glycerol 3-phosphate + acyl carrier protein  (cytosol)
   Genes: (99287.1.peg.1153 and 99287.1.peg.3098) or 99287.1.peg.4073

29. 1-tetradec-7-enoyl-sn-glycerol 3-phosphate O-acyltransferase (n-C14:1), EC 2.3.1.51
   1-tetradec-7-enoyl-sn-glycerol 3-phosphate + cis-tetradec-7-enoyl-[acyl-carrier protein] (n-C14:1) -> acyl carrier protein + 1,2-ditetradec-7-enoyl-sn-glycerol 3-phosphate  (cytosol)
   Genes: 99287.1.peg.3064

30. CDP-diacylglycerol synthetase (n-C14:1), EC 2.7.7.41
   CTP + H+ + 1,2-ditetradec-7-enoyl-sn-glycerol 3-phosphate -> CDP-1,2-ditetradec-7-enoylglycerol + Diphosphate  (cytosol)
   Genes: 99287.1.peg.220

31. CDP-Diacylglycerol pyrophostatase (n-C14:1), EC 3.6.1.26
   CDP-1,2-ditetradec-7-enoylglycerol + H2O -> CMP + 2 H+ + 1,2-ditetradec-7-enoyl-sn-glycerol 3-phosphate  (cytosol)
   Genes: 99287.1.peg.3918

32. Phospholipase A1 (phosphatidate, n-C14:1), EC 3.1.1.32
   H2O + 1,2-ditetradec-7-enoyl-sn-glycerol 3-phosphate -> 2-tetradec-7-enoyl-sn-glycerol 3-phosphate + tetradecenoate (n-C14:1)  (cytosol)
   Genes: 99287.1.peg.3816

33. Lysophospholipase L2 (2-acylglycerophosphotidate, n-C14:1), EC 3.1.1.5
   2-tetradec-7-enoyl-sn-glycerol 3-phosphate + H2O -> Glycerol 3-phosphate + 2 H+ + tetradecenoate (n-C14:1)  (cytosol)
   Genes: 99287.1.peg.3820

34. glycerol-3-phosphate acyltransferase (C16:0), EC 2.3.1.15
   Glycerol 3-phosphate + Palmitoyl-ACP (n-C16:0ACP) -> 1-hexadecanoyl-sn-glycerol 3-phosphate + acyl carrier protein  (cytosol)
   Genes: (99287.1.peg.1153 and 99287.1.peg.3098) or 99287.1.peg.4073

35. palmitoyl-1-acylglycerol-3-phosphate O-acyltransferase, EC 2.3.1.51
   1-hexadecanoyl-sn-glycerol 3-phosphate + Palmitoyl-CoA (n-C16:0CoA) -> CoA + 1,2-dihexadecanoyl-sn-glycerol 3-phosphate  (cytosol)
   Genes: 99287.1.peg.3064

36. CDP-diacylglycerol synthetase (n-C16:0), EC 2.7.7.41
   CTP + H+ + 1,2-dihexadecanoyl-sn-glycerol 3-phosphate -> CDP-1,2-dihexadecanoylglycerol + Diphosphate  (cytosol)
   Genes: 99287.1.peg.220

37. CDP-Diacylglycerol pyrophostatase (n-C16:0), EC 3.6.1.26
   CDP-1,2-dihexadecanoylglycerol + H2O -> CMP + 2 H+ + 1,2-dihexadecanoyl-sn-glycerol 3-phosphate  (cytosol)
   Genes: 99287.1.peg.3918

38. Phospholipase A1 (phosphatidate, n-C16:0), EC 3.1.1.32
   H2O + 1,2-dihexadecanoyl-sn-glycerol 3-phosphate -> 2-hexadecanoyl-sn-glycerol 3-phosphate + Hexadecanoate (n-C16:0)  (cytosol)
   Genes: 99287.1.peg.3816

39. Lysophospholipase L2 (2-acylglycerophosphotidate, n-C16:0), EC 3.1.1.5
   2-hexadecanoyl-sn-glycerol 3-phosphate + H2O -> Glycerol 3-phosphate + 2 H+ + Hexadecanoate (n-C16:0)  (cytosol)
   Genes: 99287.1.peg.3820

40. glycerol-3-phosphate acyltransferase (C16:1), EC 2.3.1.15
   Glycerol 3-phosphate + cis-hexadec-9-enoyl-[acyl-carrier protein] (n-C16:1) -> 1-hexadec-9-enoyl-sn-glycerol 3-phosphate + acyl carrier protein  (cytosol)
   Genes: (99287.1.peg.1153 and 99287.1.peg.3098) or 99287.1.peg.4073

41. 1-hexadec-7-enoyl-sn-glycerol 3-phosphate O-acyltransferase (n-C16:1), EC 2.3.1.51
   1-hexadec-9-enoyl-sn-glycerol 3-phosphate + cis-hexadec-9-enoyl-[acyl-carrier protein] (n-C16:1) -> acyl carrier protein + 1,2-dihexadec-9-enoyl-sn-glycerol 3-phosphate  (cytosol)
   Genes: 99287.1.peg.3064

42. CDP-diacylglycerol synthetase (n-C16:1), EC 2.7.7.41
   CTP + H+ + 1,2-dihexadec-9-enoyl-sn-glycerol 3-phosphate -> CDP-1,2-dihexadec-9-enoylglycerol + Diphosphate  (cytosol)
   Genes: 99287.1.peg.220

43. CDP-Diacylglycerol pyrophostatase (n-C16:1), EC 3.6.1.26
   CDP-1,2-dihexadec-9-enoylglycerol + H2O -> CMP + 2 H+ + 1,2-dihexadec-9-enoyl-sn-glycerol 3-phosphate  (cytosol)
   Genes: 99287.1.peg.3918

44. Phospholipase A1 (phosphatidate, n-C16:1), EC 3.1.1.32
   H2O + 1,2-dihexadec-9-enoyl-sn-glycerol 3-phosphate -> 2-hexadec-9-enoyl-sn-glycerol 3-phosphate + Hexadecenoate (n-C16:1)  (cytosol)
   Genes: 99287.1.peg.3816

45. Lysophospholipase L2 (2-acylglycerophosphotidate, n-C16:1), EC 3.1.1.5
   2-hexadec-9-enoyl-sn-glycerol 3-phosphate + H2O -> Glycerol 3-phosphate + 2 H+ + Hexadecenoate (n-C16:1)  (cytosol)
   Genes: 99287.1.peg.3820

46. glycerol-3-phosphate acyltransferase (C18:0), EC 2.3.1.15
   Glycerol 3-phosphate + Octadecanoyl-ACP (n-C18:0ACP) -> 1-octadecanoyl-sn-glycerol 3-phosphate + acyl carrier protein  (cytosol)
   Genes: (99287.1.peg.1153 and 99287.1.peg.3098) or 99287.1.peg.4073

47. stearoyl-1-acylglycerol-3-phosphate O-acyltransferase, EC 2.3.1.51
   1-octadecanoyl-sn-glycerol 3-phosphate + Stearoyl-CoA (n-C18:0CoA) -> CoA + 1,2-dioctadecanoyl-sn-glycerol 3-phosphate  (cytosol)
   Genes: 99287.1.peg.3064

48. CDP-diacylglycerol synthetase (n-C18:0), EC 2.7.7.41
   CTP + H+ + 1,2-dioctadecanoyl-sn-glycerol 3-phosphate -> CDP-1,2-dioctadecanoylglycerol + Diphosphate  (cytosol)
   Genes: 99287.1.peg.220

49. CDP-Diacylglycerol pyrophostatase (n-C18:0), EC 3.6.1.26
   CDP-1,2-dioctadecanoylglycerol + H2O -> CMP + 2 H+ + 1,2-dioctadecanoyl-sn-glycerol 3-phosphate  (cytosol)
   Genes: 99287.1.peg.3918

50. Phospholipase A1 (phosphatidate, n-C18:0), EC 3.1.1.32
   H2O + 1,2-dioctadecanoyl-sn-glycerol 3-phosphate -> 2-octadecanoyl-sn-glycerol 3-phosphate + octadecanoate (n-C18:0)  (cytosol)
   Genes: 99287.1.peg.3816

51. Lysophospholipase L2 (2-acylglycerophosphotidate, n-C18:0), EC 3.1.1.5
   2-octadecanoyl-sn-glycerol 3-phosphate + H2O -> Glycerol 3-phosphate + 2 H+ + octadecanoate (n-C18:0)  (cytosol)
   Genes: 99287.1.peg.3820

52. glycerol-3-phosphate acyltransferase (C18:1), EC 2.3.1.15
   Glycerol 3-phosphate + cis-octadec-11-enoyl-[acyl-carrier protein] (n-C18:1) -> 1-octadec-11-enoyl-sn-glycerol 3-phosphate + acyl carrier protein  (cytosol)
   Genes: (99287.1.peg.1153 and 99287.1.peg.3098) or 99287.1.peg.4073

53. 1-octadec-7-enoyl-sn-glycerol 3-phosphate O-acyltransferase (n-C18:1), EC 2.3.1.51
   1-octadec-11-enoyl-sn-glycerol 3-phosphate + cis-octadec-11-enoyl-[acyl-carrier protein] (n-C18:1) -> acyl carrier protein + 1,2-dioctadec-11-enoyl-sn-glycerol 3-phosphate  (cytosol)
   Genes: 99287.1.peg.3064

54. CDP-diacylglycerol synthetase (n-C18:1), EC 2.7.7.41
   CTP + H+ + 1,2-dioctadec-11-enoyl-sn-glycerol 3-phosphate -> CDP-1,2-dioctadec-11-enoylglycerol + Diphosphate  (cytosol)
   Genes: 99287.1.peg.220

55. CDP-Diacylglycerol pyrophostatase (n-C18:1), EC 3.6.1.26
   CDP-1,2-dioctadec-11-enoylglycerol + H2O -> CMP + 2 H+ + 1,2-dioctadec-11-enoyl-sn-glycerol 3-phosphate  (cytosol)
   Genes: 99287.1.peg.3918

56. Phospholipase A1 (phosphatidate, n-C18:1), EC 3.1.1.32
   H2O + 1,2-dioctadec-11-enoyl-sn-glycerol 3-phosphate -> 2-octadec-11-enoyl-sn-glycerol 3-phosphate + octadecenoate (n-C18:1)  (cytosol)
   Genes: 99287.1.peg.3816

57. Lysophospholipase L2 (2-acylglycerophosphotidate, n-C18:1), EC 3.1.1.5
   2-octadec-11-enoyl-sn-glycerol 3-phosphate + H2O -> Glycerol 3-phosphate + 2 H+ + octadecenoate (n-C18:1)  (cytosol)
   Genes: 99287.1.peg.3820

58. anteisopentadecanoyl-glycerol-3-phosphate O-acyltransferase, EC 2.3.1.15
   fa4coa,Anteiso-C15:0 CoA Anteisopentadecanoyl-CoA + Glycerol 3-phosphate + H+ -> 1-anteisopentadecanoyl-sn-glycerol 3-phosphate (12-methyl-tetradecanoyl, anteiso-C15) + CoA  (cytosol)
   Genes: (99287.1.peg.1153 and 99287.1.peg.3098) or 99287.1.peg.4073

59. anteisopentadecanoyl-1-acylglycerol-3-phosphate O-acyltransferase, EC 2.3.1.51
   1-anteisopentadecanoyl-sn-glycerol 3-phosphate (12-methyl-tetradecanoyl, anteiso-C15) + fa4coa,Anteiso-C15:0 CoA Anteisopentadecanoyl-CoA -> CoA + H+ + 1,2-dianteisopentadecanoyl-sn-glycerol 3-phosphate (12-methyl-tetradecanoyl, anteiso-C15)  (cytosol)
   Genes: 99287.1.peg.3064

60. anteisopentadecanoyl-phosphatidate cytidylyltransferase, EC 2.7.7.41
   CTP + H+ + 1,2-dianteisopentadecanoyl-sn-glycerol 3-phosphate (12-methyl-tetradecanoyl, anteiso-C15) -> CDP-1,2-dianteisopentadecanoylglycerol (12-methyl-tetradecanoyl, anteiso-C15) + Diphosphate  (cytosol)
   Genes: 99287.1.peg.220

61. anteisopentadecanoyl-CDPdiacylglycerolsn-glycerol-3-phosphate 3-phosphatidyltransferase, EC 2.7.8.5
   CDP-1,2-dianteisopentadecanoylglycerol (12-methyl-tetradecanoyl, anteiso-C15) + Glycerol 3-phosphate -> CMP + H+ + Phosphatidylglycerophosphate (12-methyl-tetradecanoyl, anteiso-C15)  (cytosol)
   Genes: 99287.1.peg.1880

62. anteisopentadecanoyl-Phosphatidylglycerophosphate phosphohydrolase, EC 3.1.3.27
   H2O + Phosphatidylglycerophosphate (12-methyl-tetradecanoyl, anteiso-C15) -> Phosphatidylglycerol (12-methyl-tetradecanoyl, anteiso-C15) + phosphate  (cytosol)
   Genes: 99287.1.peg.1656 or 99287.1.peg.405

63. anteisopentadecanoyl-cardiolipin synthase, EC 2.7.8.-
   2 Phosphatidylglycerol (12-methyl-tetradecanoyl, anteiso-C15) <-> cardiolipin (12-methyl-tetradecanoyl, anteiso-C15) + Glycerol  (cytosol)
   Genes: 99287.1.peg.1685 or 99287.1.peg.777

64. myristoyl-cardiolipin synthase, EC 2.7.8.-
   2 Phosphatidylglycerol (ditetradecanoyl, n-C14:0) <-> cardiolipin (tetratetradecanoyl, n-C14:0) + Glycerol  (cytosol)
   Genes: 99287.1.peg.1685 or 99287.1.peg.777

65. palmitoyl-cardiolipin synthase, EC 2.7.8.-
   2 Phosphatidylglycerol (dihexadecanoyl, n-C16:0) <-> cardiolipin (tetrahexadecanoyl, n-C16:0) + Glycerol  (cytosol)
   Genes: 99287.1.peg.1685 or 99287.1.peg.777

66. stearoyl-cardiolipin synthase, EC 2.7.8.-
   2 Phosphatidylglycerol (dioctadecanoyl, n-C18:0) <-> cardiolipin (tetraoctadecanoyl, n-C18:0) + Glycerol  (cytosol)
   Genes: 99287.1.peg.1685 or 99287.1.peg.777

67. anteisoheptadecanoyl-cardiolipin synthase, EC 2.7.8.-
   2 Phosphatidylglycerol (14-methyl-hexadecanoyl, anteiso-C17) <-> cardiolipin (14-methyl-hexadecanoyl, anteiso-C17) + Glycerol  (cytosol)
   Genes: 99287.1.peg.1685 or 99287.1.peg.777

68. isotetradecanoyl-cardiolipin synthase, EC 2.7.8.-
   2 Phosphatidylglycerol (12-methyltridecanoyl, iso-C14) <-> cardiolipin (12-methyl-tridecanoyl, iso-C14) + Glycerol  (cytosol)
   Genes: 99287.1.peg.1685 or 99287.1.peg.777

69. isopentadecanoyl-cardiolipin synthase, EC 2.7.8.-
   2 Phosphatidylglycerol (13-methyltetradecanoyl, iso-C15) <-> cardiolipin (13-methyl-tetradecanoyl, iso-C15) + Glycerol  (cytosol)
   Genes: 99287.1.peg.1685 or 99287.1.peg.777

70. isohexadecanoyl-cardiolipin synthase, EC 2.7.8.-
   2 Phosphatidylglycerol (14-methylpentadecanoyl, iso-C16) <-> cardiolipin (14-methyl-pentadecanoyl, iso-C16) + Glycerol  (cytosol)
   Genes: 99287.1.peg.1685 or 99287.1.peg.777

71. isoheptadecanoyl-cardiolipin synthase, EC 2.7.8.-
   2 Phosphatidylglycerol (15-methyl-hexadecanoyl, iso-C17) <-> cardiolipin (15-methyl-hexadecanoyl, iso-C17) + Glycerol  (cytosol)
   Genes: 99287.1.peg.1685 or 99287.1.peg.777

72. Glycerol dehydrogenase, EC 1.1.1.6
   Glycerol + NAD+ -> glycerone + H+ + NADH  (cytosol)
   Genes: 99287.1.peg.3408 or 99287.1.peg.3962 or 99287.1.peg.582

73. Glycerol Kinase, EC 2.7.1.30
   ATP + Glycerol -> ADP + Glycerol 3-phosphate + H+  (cytosol)
   Genes: 99287.1.peg.3940

74. anteisoheptadecanoyl-glycerol-3-phosphate O-acyltransferase, EC 2.3.1.15
   fa12coa,Anteiso-C17:0 CoA Anteisoheptadecanoyl-CoA + Glycerol 3-phosphate -> 1-anteisoheptadecanoyl-sn-glycerol 3-phosphate (14-methyl-hexadecanoyl, anteiso-C17) + CoA  (cytosol)
   Genes: (99287.1.peg.1153 and 99287.1.peg.3098) or 99287.1.peg.4073

75. anteisoheptadecanoyl-1-acylglycerol-3-phosphate O-acyltransferase, EC 2.3.1.51
   1-anteisoheptadecanoyl-sn-glycerol 3-phosphate (14-methyl-hexadecanoyl, anteiso-C17) + fa12coa,Anteiso-C17:0 CoA Anteisoheptadecanoyl-CoA -> CoA + 1,2-dianteisoheptadecanoyl-sn-glycerol 3-phosphate (14-methyl-hexadecanoyl, anteiso-C17)  (cytosol)
   Genes: 99287.1.peg.3064

76. anteisoheptadecanoyl-phosphatidate cytidylyltransferase, EC 2.7.7.41
   CTP + H+ + 1,2-dianteisoheptadecanoyl-sn-glycerol 3-phosphate (14-methyl-hexadecanoyl, anteiso-C17) -> CDP-1,2-dianteisoheptadecanoylglycerol (14-methyl-hexadecanoyl, anteiso-C17) + Diphosphate  (cytosol)
   Genes: 99287.1.peg.220

77. anteisoheptadecanoyl-CDPdiacylglycerolsn-glycerol-3-phosphate 3-phosphatidyltransferase, EC 2.7.8.5
   CDP-1,2-dianteisoheptadecanoylglycerol (14-methyl-hexadecanoyl, anteiso-C17) + Glycerol 3-phosphate -> CMP + H+ + Phosphatidylglycerophosphate (14-methyl-hexadecanoyl, anteiso-C17)  (cytosol)
   Genes: 99287.1.peg.1880

78. anteisoheptadecanoyl-Phosphatidylglycerophosphate phosphohydrolase, EC 3.1.3.27
   H2O + Phosphatidylglycerophosphate (14-methyl-hexadecanoyl, anteiso-C17) -> Phosphatidylglycerol (14-methyl-hexadecanoyl, anteiso-C17) + phosphate  (cytosol)
   Genes: 99287.1.peg.1656 or 99287.1.peg.405

79. anteisoheptadecanoyl-CDPdiacylglycerol-serine O-phosphatidyltransferase, EC 2.7.8.8
   CDP-1,2-dianteisoheptadecanoylglycerol (14-methyl-hexadecanoyl, anteiso-C17) + L-serine -> CMP + H+ + Phosphatidylserine (14-methyl-hexadecanoyl, anteiso-C17)  (cytosol)
   Genes: 99287.1.peg.2566

80. anteisoheptadecanoyl-phosphatidylserine decarboxylase, EC 4.1.1.65
   H+ + Phosphatidylserine (14-methyl-hexadecanoyl, anteiso-C17) -> CO2 + Phosphatidylethanolamine (14-methyl-hexadecanoyl, anteiso-C17)  (cytosol)
   Genes: 99287.1.peg.4185

81. isotetradecanoyl-glycerol-3-phosphate O-acyltransferase, EC 2.3.1.15
   Glycerol 3-phosphate + H+ + fa1coa,Iso-C14:0 CoA Isotetradecanoyl-CoA -> 1-isotetradecanoyl-sn-glycerol 3-phosphate (12-methyl-tridecanoyl, iso-C14) + CoA  (cytosol)
   Genes: (99287.1.peg.1153 and 99287.1.peg.3098) or 99287.1.peg.4073

82. isotetradecanoyl-1-acylglycerol-3-phosphate O-acyltransferase, EC 2.3.1.51
   1-isotetradecanoyl-sn-glycerol 3-phosphate (12-methyl-tridecanoyl, iso-C14) + fa1coa,Iso-C14:0 CoA Isotetradecanoyl-CoA -> CoA + H+ + 1,2-diisotetradecanoyl-sn-glycerol 3-phosphate (12-methyl-tridecanoyl, iso-C14)  (cytosol)
   Genes: 99287.1.peg.3064

83. isotetradecanoyl-phosphatidate cytidylyltransferase, EC 2.7.7.41
   CTP + H+ + 1,2-diisotetradecanoyl-sn-glycerol 3-phosphate (12-methyl-tridecanoyl, iso-C14) -> CDP-1,2-diisotetradecanoylglycerol (12-methyl-tridecanoyl, iso-C14) + Diphosphate  (cytosol)
   Genes: 99287.1.peg.220

84. isotetradecanoyl-CDPdiacylglycerolsn-glycerol-3-phosphate 3-phosphatidyltransferase, EC 2.7.8.5
   CDP-1,2-diisotetradecanoylglycerol (12-methyl-tridecanoyl, iso-C14) + Glycerol 3-phosphate -> CMP + H+ + Phosphatidylglycerophosphate (12-methyltridecanoyl, iso-C14)  (cytosol)
   Genes: 99287.1.peg.1880

85. isotetradecanoyl-Phosphatidylglycerophosphate phosphohydrolase, EC 3.1.3.27
   H2O + Phosphatidylglycerophosphate (12-methyltridecanoyl, iso-C14) -> Phosphatidylglycerol (12-methyltridecanoyl, iso-C14) + phosphate  (cytosol)
   Genes: 99287.1.peg.1656 or 99287.1.peg.405

86. isotetradecanoyl-CDPdiacylglycerol-serine O-phosphatidyltransferase, EC 2.7.8.8
   CDP-1,2-diisotetradecanoylglycerol (12-methyl-tridecanoyl, iso-C14) + L-serine -> CMP + H+ + Phosphatidylserine (12-methyl-tridecanoyl, iso-C14)  (cytosol)
   Genes: 99287.1.peg.2566

87. isotetradecanoyl-phosphatidylserine decarboxylase, EC 4.1.1.65
   H+ + Phosphatidylserine (12-methyl-tridecanoyl, iso-C14) -> CO2 + Phosphatidylethanolamine (12-methyl-tridecanoyl, iso-C14)  (cytosol)
   Genes: 99287.1.peg.4185

88. isopentadecanoyl-glycerol-3-phosphate O-acyltransferase, EC 2.3.1.15
   Glycerol 3-phosphate + H+ + fa3coa,Iso-C15:0 CoA Isopentadecanoyl-CoA -> 1-isopentadecanoyl-sn-glycerol 3-phosphate (13-methyl-tetradecanoyl, iso-C15) + CoA  (cytosol)
   Genes: (99287.1.peg.1153 and 99287.1.peg.3098) or 99287.1.peg.4073

89. isopentadecanoyl-1-acylglycerol-3-phosphate O-acyltransferase, EC 2.3.1.51
   1-isopentadecanoyl-sn-glycerol 3-phosphate (13-methyl-tetradecanoyl, iso-C15) + fa3coa,Iso-C15:0 CoA Isopentadecanoyl-CoA -> CoA + H+ + 1,2-diisopentadecanoyl-sn-glycerol 3-phosphate (13-methyl-tetradecanoyl, iso-C15)  (cytosol)
   Genes: 99287.1.peg.3064

90. isopentadecanoyl-phosphatidate cytidylyltransferase, EC 2.7.7.41
   CTP + H+ + 1,2-diisopentadecanoyl-sn-glycerol 3-phosphate (13-methyl-tetradecanoyl, iso-C15) -> CDP-1,2-diisopentadecanoylglycerol (13-methyl-tetradecanoyl, iso-C15) + Diphosphate  (cytosol)
   Genes: 99287.1.peg.220

91. isopentadecanoyl-CDPdiacylglycerolsn-glycerol-3-phosphate 3-phosphatidyltransferase, EC 2.7.8.5
   CDP-1,2-diisopentadecanoylglycerol (13-methyl-tetradecanoyl, iso-C15) + Glycerol 3-phosphate -> CMP + H+ + Phosphatidylglycerophosphate (13-methyltetradecanoyl, iso-C15)  (cytosol)
   Genes: 99287.1.peg.1880

92. isopentadecanoyl-Phosphatidylglycerophosphate phosphohydrolase, EC 3.1.3.27
   H2O + Phosphatidylglycerophosphate (13-methyltetradecanoyl, iso-C15) -> Phosphatidylglycerol (13-methyltetradecanoyl, iso-C15) + phosphate  (cytosol)
   Genes: 99287.1.peg.1656 or 99287.1.peg.405

93. isopentadecanoyl-CDPdiacylglycerol-serine O-phosphatidyltransferase, EC 2.7.8.8
   CDP-1,2-diisopentadecanoylglycerol (13-methyl-tetradecanoyl, iso-C15) + L-serine -> CMP + H+ + Phosphatidylserine (13-methyl-tetradecanoyl, iso-C15)  (cytosol)
   Genes: 99287.1.peg.2566

94. isopentadecanoyl-phosphatidylserine decarboxylase, EC 4.1.1.65
   H+ + Phosphatidylserine (13-methyl-tetradecanoyl, iso-C15) -> CO2 + Phosphatidylethanolamine (13-methyl-tetradecanoyl, iso-C15)  (cytosol)
   Genes: 99287.1.peg.4185

95. isohexadecanoyl-glycerol-3-phosphate O-acyltransferase, EC 2.3.1.15
   Glycerol 3-phosphate + H+ + fa6coa,Iso-C16:0 CoA Isohexadecanoyl-CoA -> 1-isohexadecanoyl-sn-glycerol 3-phosphate (14-methyl-pentadecanoyl, iso-C16) + CoA  (cytosol)
   Genes: (99287.1.peg.1153 and 99287.1.peg.3098) or 99287.1.peg.4073

96. isohexadecanoyl-1-acylglycerol-3-phosphate O-acyltransferase, EC 2.3.1.51
   1-isohexadecanoyl-sn-glycerol 3-phosphate (14-methyl-pentadecanoyl, iso-C16) + fa6coa,Iso-C16:0 CoA Isohexadecanoyl-CoA -> CoA + H+ + 1,2-diisohexadecanoyl-sn-glycerol 3-phosphate (14-methyl-pentadecanoyl, iso-C16)  (cytosol)
   Genes: 99287.1.peg.3064

97. isohexadecanoyl-phosphatidate cytidylyltransferase, EC 2.7.7.41
   CTP + H+ + 1,2-diisohexadecanoyl-sn-glycerol 3-phosphate (14-methyl-pentadecanoyl, iso-C16) -> CDP-1,2-diisohexadecanoylglycerol (14-methyl-pentadecanoyl, iso-C16) + Diphosphate  (cytosol)
   Genes: 99287.1.peg.220

98. isohexadecanoyl-CDPdiacylglycerolsn-glycerol-3-phosphate 3-phosphatidyltransferase, EC 2.7.8.5
   CDP-1,2-diisohexadecanoylglycerol (14-methyl-pentadecanoyl, iso-C16) + Glycerol 3-phosphate -> CMP + H+ + Phosphatidylglycerophosphate (14-methylpentadecanoyl, iso-C16)  (cytosol)
   Genes: 99287.1.peg.1880

99. isohexadecanoyl-Phosphatidylglycerophosphate phosphohydrolase, EC 3.1.3.27
   H2O + Phosphatidylglycerophosphate (14-methylpentadecanoyl, iso-C16) -> Phosphatidylglycerol (14-methylpentadecanoyl, iso-C16) + phosphate  (cytosol)
   Genes: 99287.1.peg.1656 or 99287.1.peg.405

100. isohexadecanoyl-CDPdiacylglycerol-serine O-phosphatidyltransferase, EC 2.7.8.8
   CDP-1,2-diisohexadecanoylglycerol (14-methyl-pentadecanoyl, iso-C16) + L-serine -> CMP + H+ + Phosphatidylserine (14-methyl-pentadecanoyl, iso-C16)  (cytosol)
   Genes: 99287.1.peg.2566

101. isohexadecanoyl-phosphatidylserine decarboxylase, EC 4.1.1.65
   H+ + Phosphatidylserine (14-methyl-pentadecanoyl, iso-C16) -> CO2 + Phosphatidylethanolamine (14-methyl-pentadecanoyl, iso-C16)  (cytosol)
   Genes: 99287.1.peg.4185

102. isoheptadecanoyl-glycerol-3-phosphate O-acyltransferase, EC 2.3.1.15
   Glycerol 3-phosphate + fa11coa, Iso-C17:0 CoA Isoheptadecanoyl-CoA -> 1-isoheptadecanoyl-sn-glycerol 3-phosphate (15-methyl-hexadecanoyl, iso-C17) + CoA  (cytosol)
   Genes: (99287.1.peg.1153 and 99287.1.peg.3098) or 99287.1.peg.4073

103. isoheptadecanoyl-1-acylglycerol-3-phosphate O-acyltransferase, EC 2.3.1.51
   1-isoheptadecanoyl-sn-glycerol 3-phosphate (15-methyl-hexadecanoyl, iso-C17) + fa11coa, Iso-C17:0 CoA Isoheptadecanoyl-CoA -> CoA + 1,2-diisoheptadecanoyl-sn-glycerol 3-phosphate (15-methyl-hexadecanoyl, iso-C17)  (cytosol)
   Genes: 99287.1.peg.3064

104. isoheptadecanoyl-phosphatidate cytidylyltransferase, EC 2.7.7.41
   CTP + H+ + 1,2-diisoheptadecanoyl-sn-glycerol 3-phosphate (15-methyl-hexadecanoyl, iso-C17) -> CDP-1,2-diisoheptadecanoylglycerol (15-methyl-hexadecanoyl, iso-C17) + Diphosphate  (cytosol)
   Genes: 99287.1.peg.220

105. isoheptadecanoyl-CDPdiacylglycerolsn-glycerol-3-phosphate 3-phosphatidyltransferase, EC 2.7.8.5
   CDP-1,2-diisoheptadecanoylglycerol (15-methyl-hexadecanoyl, iso-C17) + Glycerol 3-phosphate -> CMP + H+ + Phosphatidylglycerophosphate (15-methyl-hexadecanoyl, iso-C17)  (cytosol)
   Genes: 99287.1.peg.1880

106. isoheptadecanoyl-Phosphatidylglycerophosphate phosphohydrolase, EC 3.1.3.27
   H2O + Phosphatidylglycerophosphate (15-methyl-hexadecanoyl, iso-C17) -> Phosphatidylglycerol (15-methyl-hexadecanoyl, iso-C17) + phosphate  (cytosol)
   Genes: 99287.1.peg.1656 or 99287.1.peg.405

107. isoheptadecanoyl-CDPdiacylglycerol-serine O-phosphatidyltransferase, EC 2.7.8.8
   CDP-1,2-diisoheptadecanoylglycerol (15-methyl-hexadecanoyl, iso-C17) + L-serine -> CMP + H+ + Phosphatidylserine (15-methyl-hexadecanoyl, iso-C17)  (cytosol)
   Genes: 99287.1.peg.2566

108. isoheptadecanoyl-phosphatidylserine decarboxylase, EC 4.1.1.65
   H+ + Phosphatidylserine (15-methyl-hexadecanoyl, iso-C17) -> CO2 + Phosphatidylethanolamine (15-methyl-hexadecanoyl, iso-C17)  (cytosol)
   Genes: 99287.1.peg.4185

109. Glycerol-3-Phosphate Dehydrogenase (NAD), EC 1.1.1.94
   Glycerol 3-phosphate + NAD+ <-> Dihydroxyacetone phosphate + H+ + NADH  (cytosol)
   Genes: 99287.1.peg.3576

110. glycerol-3-phosphate dehydrogenase (NADP), EC 1.1.1.94
   Glycerol 3-phosphate + NADP+ -> Dihydroxyacetone phosphate + H+ + NADPH  (cytosol)
   Genes: 99287.1.peg.3576

111. glycerol-3-phosphate dehydrogenase (ubiquinone-8), EC 1.1.99.5
   Glycerol 3-phosphate + Ubiquinone-8 -> Dihydroxyacetone phosphate + Ubiquinol-8  (cytosol)
   Genes: (99287.1.peg.2207 and 99287.1.peg.2208) or 99287.1.peg.3405

112. glycerol-3-phosphate dehydrogenase (menaquinone-8), EC 1.1.99.5
   Glycerol 3-phosphate + Menaquinone 8 -> Dihydroxyacetone phosphate + Menaquinol 8  (cytosol)
   Genes: (99287.1.peg.2207 and 99287.1.peg.2208) or 99287.1.peg.3405

Subsystem: Glycerophospholipid metabolism